THRBIOSYN-GS in Enterobacter hormaechei
Subsystem of Enterobacter-Hormaechei (paromita98/RECONSTRUCTION-OF-GENOME-SCALE-METABOLIC-MODEL), a genome-scale metabolic model of Enterobacter hormaechei. It holds 7 reactions and 5 genes.

- ATP + L-Aspartate <=> ADP + 4-Phospho-L-aspartate in the cytosol. ATP:L-aspartate 4-phosphotransferase (EC 2.7.2.4), encoded by NZ_CP035385_1_4709570_4707201 or NZ_CP035385_1_640589_643048.
- Phosphate + NADP + L-Aspartate4-semialdehyde <=> H+ + NADPH + 4-Phospho-L-aspartate in the cytosol. L-Aspartate-4-semialdehyde:NADP+ oxidoreductase (phosphorylating) (EC 1.2.1.11), encoded by NZ_CP035385_1_4462250_4461153.
- H+ + NADH + L-Aspartate4-semialdehyde => NAD + L-Homoserine in the cytosol. L-Homoserine:NAD+ oxidoreductase (EC 1.1.1.3), encoded by NZ_CP035385_1_4709570_4707201 or NZ_CP035385_1_640589_643048.
- ATP + L-Homoserine => H+ + ADP + O-Phospho-L-homoserine in the cytosol. ATP:L-homoserine O-phosphotransferase (EC 2.7.1.39), encoded by NZ_CP035385_1_643053_643979.
- H2O + O-Phospho-L-homoserine <=> Phosphate + L-Threonine in the cytosol. O-phospho-L-homoserine phosphate-lyase (adding water;L-threonine-forming) (EC 4.2.3.1), encoded by NZ_CP035385_1_643986_645266.
- H+ + NADPH + L-Aspartate4-semialdehyde => NADP + L-Homoserine in the cytosol. L-Homoserine:NADP+ oxidoreductase (EC 1.1.1.3), encoded by NZ_CP035385_1_4709570_4707201 or NZ_CP035385_1_640589_643048.
- H2O + 4-(Phosphonooxy)-threonine <=> Phosphate + 4-Hydroxy-L-threonine in the cytosol. O-Phospho-4-hydroxy-L-threonine phospho-lyase (adding water) (EC 4.2.3.1), encoded by NZ_CP035385_1_643986_645266.

Genes: NZ_CP035385_1_4709570_4707201, NZ_CP035385_1_640589_643048, NZ_CP035385_1_643986_645266, NZ_CP035385_1_643053_643979, NZ_CP035385_1_4462250_4461153